1897032.0 (lanl/friendlyNets): Folate biosynthesis
Organism: Firmicutes bacterium CAG:24053_14
4 reactions and 3 genes.
The model file names no subsystems; reactions are grouped by the subsystem or pathway that their identifiers have in BiGG, VMH, KEGG or MetaCyc, so a group may be only a fragment of its pathway.

reaction | equation | compartment | EC | gene rule | PMID
2-Amino-4-hydroxy-6-(erythro-1,2,3-trihydroxypropyl) dihydropteridine triphosphate hydrolase | 2,5-Diamino-6-(5'-triphosphoryl-3',4'-trihydroxy-2'-oxopentyl)- amino-4-oxopyrimidine -> 7,8-Dihydroneopterin 3'-triphosphate + H2O | cytosol | 3.5.4.16 | OLA43307.1 | -
2-Amino-4-hydroxy-6-(erythro-1,2,3-trihydroxypropyl) dihydropteridine triphosphate phosphohydrolase (alkaline optimum) | 3 H2O + 7,8-Dihydroneopterin 3'-triphosphate -> Dihydroneopterin + 3 Phosphate + 3 H+ | cytosol | 3.1.3.1 | OLA42191.1 | -
7,8-dihydropteroate:L-glutamate ligase (ADP-forming) | Dihydropteroate + ATP + L-Glutamate -> ADP + Phosphate + H+ + Dihydrofolate | cytosol | 6.3.2.12, 6.3.2.17 | OLA42679.1 and OLA42679.1 | -
Tetrahydrofolate:L-glutamate gamma-ligase (ADP-forming) | ATP + L-Glutamate + Tetrahydrofolate -> THF-L-glutamate + ADP + Phosphate + H+ | cytosol | 6.3.2.17 | OLA42679.1 | -

Genes: OLA43307.1, OLA42191.1, OLA42679.1